AGORA2 Escherichia coli PA41: Fatty acid oxidation
Organism: Escherichia coli PA41
10 reactions and 10 genes.

- Acetyl-CoA + Butanoyl-CoA ⇌ 3-Oxohexanoyl-CoA + CoA in the cytosol. acetyl-CoA C-acyltransferase (butanoyl-CoA) (r) (EC 2.3.1.16), encoded by (BF00_RS03270 or BF00_RS10880) or (BF00_RS03270 or BF00_RS08320 or BF00_RS10880).
- Acetyl-CoA + Hexanoyl-CoA (n-C6:0CoA) ⇌ 3-Oxooctanoyl-CoA + CoA in the cytosol. acetyl-CoA C-acyltransferase (hexanoyl-CoA) (r) (EC 2.3.1.16), encoded by BF00_RS10880 or BF00_RS03270.
- Acetyl-CoA + Octanoyl-CoA (n-C8:0CoA) ⇌ 3-Oxodecanoyl-CoA + CoA in the cytosol. acetyl-CoA C-acyltransferase (octanoyl-CoA) (r) (EC 2.3.1.16), encoded by BF00_RS03270 or BF00_RS10880.
- Acetyl-CoA + Decanoyl-CoA (n-C10:0CoA) ⇌ 3-Oxododecanoyl-CoA + CoA in the cytosol. acetyl-CoA C-acyltransferase (decanoyl-CoA) (r) (EC 2.3.1.16), encoded by BF00_RS03270 or BF00_RS10880.
- Acetyl-CoA + Dodecanoyl-CoA (n-C12:0CoA) ⇌ 3-Oxotetradecanoyl-CoA + CoA in the cytosol. acetyl-CoA C-acyltransferase (dodecanoyl-CoA) (r) (EC 2.3.1.16), encoded by BF00_RS10880 or BF00_RS03270.
- Acetyl-CoA + Tetradecanoyl-CoA (n-C14:0CoA) ⇌ 3-oxopalmitoyl-CoA(4-) + CoA in the cytosol. acetyl-CoA C-acyltransferase (tetradecanoyl-CoA) (r) (EC 2.3.1.16), encoded by BF00_RS03270 or BF00_RS10880.
- acyl carrier protein + Acetyl-CoA ⇌ Acetyl-ACP + CoA in the cytosol. Acetyl Coenzyme A Acp Transacylase (EC 2.3.1.38), encoded by (BF00_RS18520 or BF00_RS19295) and BF00_RS18540.
- gamma-butyrobetainyl-CoA + NAD+ ⇌ crotonobetainyl-CoA + H+ + NADH in the cytosol. Butyrobetainyl-CoA conversion to crotonobetainyl-CoA, no gene assigned.
- L-Carnitine + crotonobetainyl-CoA ⇌ L-Carnitinyl-CoA + crotonobetaine in the cytosol. crotonobetainyl-CoA: carnitine CoA transferase (EC 2.8.3.21), encoded by BF00_RS25055.
- acyl carrier protein + Malonyl-CoA ⇌ CoA + Malonyl-[acyl-carrier protein] in the cytosol. Malonyl Coenzyme A-Acp Transacylase (EC 2.3.1.85), encoded by BF00_RS19290 or BF00_RS30565 or BF00_RS18535.